AGORA2 Clostridium bifermentans ATCC 19299: Galactose metabolism
Organism: Clostridium bifermentans ATCC 19299
7 reactions and 10 genes.

1. 2-dehydro-3-deoxy-6-phosphogalactonate aldolase (DDPGALA), EC 4.1.2.21
   2-Dehydro-3-deoxy-D-galactonate 6-phosphate <=> Glyceraldehyde 3-phosphate + Pyruvate  (cytosol)
   Genes: g.208271.CDS.1884

2. Tagatose-bisphosphate aldolase (TGBPA), EC 4.1.2.40
   D-Tagatose 1,6-biphosphate <=> Dihydroxyacetone phosphate + Glyceraldehyde 3-phosphate  (cytosol)
   Genes: g.208271.CDS.1181

3. Galactokinase (GALK), EC 2.7.1.6
   ATP + D-Galactose => ADP + D-galactopyranose 1-phosphate + H+  (cytosol)
   Genes: g.208271.CDS.2336

4. Galactose-1-Phosphate Uridylyltransferase (GALT), EC 2.7.7.10, 2.7.7.64
   D-galactopyranose 1-phosphate + H+ + UTP <=> Diphosphate + UDP-D-galactose(2-)  (cytosol)
   Genes: g.208271.CDS.2240 or g.208271.CDS.1972

5. UDPglucose 4-Epimerase (UDPG4E), EC 5.1.3.2
   UDPglucose <=> UDP-D-galactose(2-)  (cytosol)
   Genes: g.208271.CDS.1891 or g.208271.CDS.2193

6. UDPglucose-Hexose-1-Phosphate Uridylyltransferase (UGLT), EC 2.7.7.12
   D-galactopyranose 1-phosphate + UDPglucose <=> D-Glucose 1-phosphate + UDP-D-galactose(2-)  (cytosol)

7. UTP-Glucose-1-Phosphate Uridylyltransferase (GALU), EC 2.7.7.9
   D-Glucose 1-phosphate + H+ + UTP <=> Diphosphate + UDPglucose  (cytosol)
   Genes: g.208271.CDS.1580 or g.208271.CDS.1532 or g.208271.CDS.2280